One subsystem of KBase model GCF_001042675.1, a genome-scale metabolic model of Parascardovia denticolens DSM 10105 = JCM 12538: 5 reactions and 2 genes.
The model file names no subsystems; reactions are grouped by the subsystem or pathway that their identifiers have in BiGG, VMH, KEGG or MetaCyc, so a group may be only a fragment of its pathway.

1. acetaldehyde:NAD+ oxidoreductase (CoA-acetylating), EC 1.2.1.10
   NAD + CoA + Acetaldehyde <=> NADH + Acetyl-CoA + H+  (cytosol)
   Genes: PSDT_RS06810

2. (S)-3-hydroxyacyl-CoA:NAD+ oxidoreductase, EC 1.1.1.157, 1.1.1.35
   NAD + 4 H+ + (3S)-3-Hydroxyadipyl-CoA <=> NADH + 3-Oxoadipyl-CoA  (cytosol)
   Genes: PSDT_RS02640

3. 4-hydroxy-2-oxopentanoate pyruvate-lyase (acetaldehyde-forming), EC 4.1.3.39
   Pyruvate + Acetaldehyde => 4-Hydroxy-2-oxovalerate  (cytosol)

4. 2-oxopent-4-enoate hydratase, EC 4.2.1.80
   4-Hydroxy-2-oxovalerate => H2O + Oxopent-4-enoate  (cytosol)

5. L-Phenylalanine:2-oxoglutarate aminotransferase, EC 2.6.1.1, 2.6.1.5, 2.6.1.57
   L-Glutamate + Phenylpyruvate => 2-Oxoglutarate + L-Phenylalanine  (cytosol)

Subsystem: Phenylalanine metabolism